EMBL GEMs Paludibacter jiangxiensis NM7: Reactions with no subsystem
Organism: Paludibacter jiangxiensis NM7
14 reactions and 14 genes.

1. L-alanine dehydrogenase (ALAD_syn), EC 1.4.1.1
   H+ + NADH + Ammonium + Pyruvate → L-Alanine + H2O + NAD+  (cytosol)
   Genes: WP_068703285.1

2. Biomass reaction (Growth)
   0.000215957 10-Formyltetrahydrofolate + 0.497466 L-Alanine + 0.000215957 S-Adenosyl-L-methionine + 0.286451 L-Arginine + 0.233442 L-Asparagine + 0.233442 L-Aspartate + 52.4155 ATP + 0.00504062 Calcium + 0.00504062 Chloride + 0.000557809 CoA + 9.68419e-05 Co2+ + 0.129292 CTP + 0.000686609 Cu2+ + 0.0886878 L-Cysteine + 0.0253397 DATP + 0.0261638 DCTP + 0.0261638 DGTP + 0.0253397 DTTP + 0.000215957 FAD + 0.00650293 Fe2+ + 0.00756142 Fe3+ + 0.254849 L-Glutamine + 0.254849 L-Glutamate + 0.59329 Glycine + 0.208303 GTP + 47.0666 H2O + 0.0917461 L-Histidine + 0.281354 L-Isoleucine + 0.189029 Potassium + 0.436303 L-Leucine + 0.332324 L-Lysine + 0.148832 L-Methionine + 0.00840103 Magnesium + 0.000215957 5,10-Methylenetetrahydrofolate + 0.000669178 Mn2+ + 9.68419e-05 Menaquinol 8 + 0.00177318 NAD+ + 0.000432883 NADP+ + 0.179414 L-Phenylalanine + 0.214074 L-Proline + 0.000215957 Pyridoxal 5'-phosphate + 0.000215957 Riboflavin + 0.208977 L-Serine + 0.004201 Sulfate + 0.000215957 5,6,7,8-Tetrahydrofolate + 0.000215957 Thiamine diphosphate + 0.245675 L-Threonine + 0.0550478 L-Tryptophan + 0.133541 L-Tyrosine + 0.0968419 Undecaprenyl-diphospho-N-acetylmuramoyl-(N-acetylglucosamine)-L-ala-D-glu-meso-2,6-diaminopimeloyl-D-ala-D-ala + 0.139553 UTP + 0.409798 L-Valine + 0.000330231 Zinc → 52.2462 ADP + 52.2462 H+ + 52.242 Phosphate + 0.749462 Diphosphate  (cytosol)

3. Arsenate reductase (thioredoxin) (ASR2), EC 1.20.4.4
   Arsenate + Reduced thioredoxin → Arsenite + H2O + Oxidized thioredoxin  (cytosol)
   Genes: WP_068703366.1

4. Glutathione peroxidase (GTHPe_1)
   Oxidized glutathione + 2 H2O ⇌ 2 Reduced glutathione + Hydrogen peroxide  (extracellular space)
   Genes: WP_068702765.1

5. IMP cyclohydrolase (ICH), EC 3.5.4.10
   5-Formamido-1-(5-phospho-D-ribosyl)imidazole-4-carboxamide → H2O + IMP  (cytosol)
   Genes: WP_068705957.1

6. Phosphoglycerate kinase (PGK_1)
   3-Phospho-D-glyceroyl phosphate + ADP ⇌ 3-Phospho-D-glycerate + ATP  (cytosol)
   Genes: WP_068701834.1

7. Phosphoglycerate mutase (PGM_1), EC 5.4.2.12
   3-Phospho-D-glycerate ⇌ D-Glycerate 2-phosphate  (cytosol)
   Genes: WP_068705382.1

8. Xylose isomerase (XYLI2i), EC 5.3.1.5
   D-Fructose → D-Glucose  (cytosol)
   Genes: WP_068702993.1

9. Oxygen Independent coproporphyrinogen-III oxidase (CPPPGOAN2_1)
   2 S-Adenosyl-L-methionine + Coproporphyrinogen III + 2 NADPH + 2 Ferredoxin (oxidized form 4:2) → 2 CO2 + 2 5'-Deoxyadenosine + 2 H+ + 2 L-Methionine + 2 NADP+ + Protoporphyrinogen IX + 2 Ferredoxin (reduced form 4:2)  (cytosol)
   Genes: WP_068701532.1

10. Ferredoxin : nadp reductase (FRNDPR2r_1)
   H+ + NADH + 2 NADP+ + Ferredoxin (reduced form 4:2) → NAD+ + 2 NADPH + Ferredoxin (oxidized form 4:2)  (cytosol)
   Genes: WP_068701288.1

11. Pyruvate synthase (POR_2)
   CoA + Pyruvate + Ferredoxin (oxidized form 4:2) ⇌ Acetyl-CoA + CO2 + H+ + Ferredoxin (reduced form 4:2)  (cytosol)
   Genes: WP_068701681.1

12. Nitrogenase (NIT1b_1)
   16 ATP + 16 H2O + 4 Ferredoxin (reduced form 4:2) + Nitrogen → 16 ADP + 6 H+ + H2 + 2 Ammonium + 16 Phosphate + 4 Ferredoxin (oxidized form 4:2)  (cytosol)
   Genes: WP_068702815.1 and WP_068702821.1 and WP_068702822.1

13. Cysteine transaminase irreversible (CYSTAi), EC 2.6.1.3
   L-Glutamate + Mercaptopyruvate → 2-Oxoglutarate + L-Cysteine  (cytosol)

14. LL-diaminopimelate aminotransferase (DAPNH4T), EC 2.6.1.83
   LL-2,6-Diaminoheptanedioate + 2-Oxoglutarate → L-Glutamate + H+ + H2O + 2,3,4,5-Tetrahydrodipicolinate  (cytosol)
   Genes: WP_068701191.1